One subsystem of Lactobacillus salivarius strain DSM 20492 (Tjmoutinho/Lactobacillus), a genome-scale metabolic model of Ligilactobacillus salivarius: 11 reactions and 6 genes.
The model file names no subsystems; reactions are grouped by the subsystem or pathway that their identifiers have in BiGG, VMH, KEGG or MetaCyc, so a group may be only a fragment of its pathway.

- ATP + PAN <=> ADP + H+ + 4-phosphopantothenate in the cytosol. ATP:pantothenate 4'-phosphotransferase (EC 2.7.1.33), encoded by 1624__SBML_DOT;SBML_DOT__peg_._274 or 1624__SBML_DOT;SBML_DOT__peg_._274.
- CTP + L-Cysteine + 4-phosphopantothenate => PPi + CMP + 2 H+ + (R)-4'-Phosphopantothenoyl-L-cysteine in the cytosol. (R)-4'-Phosphopantothenate:L-cysteine ligase (EC 6.3.2.5), encoded by 1624__SBML_DOT;SBML_DOT__peg_._1196.
- ATP + N-Pantothenoylcysteine <=> ADP + H+ + (R)-4'-Phosphopantothenoyl-L-cysteine in the cytosol. ATP:pantothenate 4'-phosphotransferase (EC 2.7.1.33), encoded by 1624__SBML_DOT;SBML_DOT__peg_._274.
- H+ + (R)-4'-Phosphopantothenoyl-L-cysteine => CO2 + Phosphopantetheine in the cytosol. N-[(R)-4'-Phosphopantothenoyl]-L-cysteine carboxy-lyase (EC 4.1.1.36), encoded by 1624__SBML_DOT;SBML_DOT__peg_._1196 and 1624__SBML_DOT;SBML_DOT__peg_._1196.
- ATP + Phosphopantetheine <=> PPi + Dephospho-CoA in the cytosol. ATP:pantetheine-4'-phosphate adenylyltransferase (EC 2.7.7.3), encoded by 1624__SBML_DOT;SBML_DOT__peg_._1246.
- ATP + Dephospho-CoA => ADP + CoA + H+ in the cytosol. ATP:dephospho-CoA 3'-phosphotransferase (EC 2.7.1.24), encoded by 1624__SBML_DOT;SBML_DOT__peg_._1076.
- ATP + Pantetheine <=> ADP + H+ + Phosphopantetheine in the cytosol. ATP:pantothenate 4'-phosphotransferase (EC 2.7.1.33, 2.7.1.34), encoded by 1624__SBML_DOT;SBML_DOT__peg_._274.
- ATP + L-Cysteine + 4-phosphopantothenate => PPi + AMP + 2 H+ + (R)-4'-Phosphopantothenoyl-L-cysteine in the cytosol. (R)-4'-Phosphopantothenate:L-cysteine ligase (EC 6.3.2.5, 6.3.2.51), encoded by 1624__SBML_DOT;SBML_DOT__peg_._1196.
- NADP + Pantoate <=> NADPH + H+ + 2-Dehydropantoate in the cytosol. (R)-Pantoate:NADP+ 2-oxidoreductase (EC 1.1.1.169), encoded by 1624__SBML_DOT;SBML_DOT__peg_._92 or 1624__SBML_DOT;SBML_DOT__peg_._92.
- H2O + 3-Methyl-2-oxobutanoate + 5-10-Methylenetetrahydrofolate <=> Tetrahydrofolate + 2-Dehydropantoate in the cytosol. 5,10-Methylenetetrahydrofolate:3-methyl-2-oxobutanoate hydroxymethyltransferase (EC 2.1.2.11), encoded by 1624__SBML_DOT;SBML_DOT__peg_._1255.
- CoA + apo-ACP => Adenosine 3-5-bisphosphate + ACP in the cytosol. CoA:apo-[acyl-carrier-protein] pantetheinephosphotransferase (EC 2.7.8.-, 2.7.8.7), no gene assigned.

Genes: 1624__SBML_DOT;SBML_DOT__peg_._1196, 1624__SBML_DOT;SBML_DOT__peg_._1076, 1624__SBML_DOT;SBML_DOT__peg_._1246, 1624__SBML_DOT;SBML_DOT__peg_._274, 1624__SBML_DOT;SBML_DOT__peg_._92, 1624__SBML_DOT;SBML_DOT__peg_._1255

Subsystem: Pantothenate and CoA biosynthesis